One subsystem of KBase model GCF_000521505.1, a genome-scale metabolic model of Advenella mimigardefordensis DPN7: 8 reactions and 18 genes.
The model file names no subsystems; reactions are grouped by the subsystem or pathway that their identifiers have in BiGG, VMH, KEGG or MetaCyc, so a group may be only a fragment of its pathway.

1. acetyl-CoA:3-methyl-2-oxobutanoate C-acetyltransferase (thioester-hydrolysing, carboxymethyl-forming), EC 2.3.3.13, 4.1.3.12
   H2O + Acetyl-CoA + 3-Methyl-2-oxobutanoate → CoA + H+ + 2-Isopropylmalate  (cytosol)
   Genes: MIM_RS01850

2. 2-Isopropylmalate hydro-lyase, EC 4.2.1.33
   2-Isopropylmalate ⇌ H2O + 2-Isopropylmaleate  (cytosol)
   Genes: (MIM_RS02270 and MIM_RS02295 and MIM_RS21820 and MIM_RS08825 and MIM_RS19020) or (MIM_RS02290 and MIM_RS02265 and MIM_RS19015 and MIM_RS08820 and MIM_RS04875) or (MIM_RS02270 and MIM_RS02290 and MIM_RS02265 and MIM_RS02295 and MIM_RS08820 and MIM_RS21820 and MIM_RS19015 and MIM_RS08825 and MIM_RS04875 and MIM_RS19020)

3. 3-Isopropylmalate hydro-lyase, EC 4.2.1.33
   3-Isopropylmalate ⇌ H2O + 2-Isopropylmaleate  (cytosol)
   Genes: (MIM_RS02270 and MIM_RS02295 and MIM_RS21820 and MIM_RS08825 and MIM_RS19020) or (MIM_RS02290 and MIM_RS02265 and MIM_RS19015 and MIM_RS08820 and MIM_RS04875) or (MIM_RS02270 and MIM_RS02290 and MIM_RS02265 and MIM_RS02295 and MIM_RS08820 and MIM_RS21820 and MIM_RS19015 and MIM_RS08825 and MIM_RS04875 and MIM_RS19020)

4. (S)-2-Aceto-2-hydroxybutanoate:NADP+ oxidoreductase (isomerizing), EC 1.1.1.86, 5.4.99.3
   2-Aceto-2-hydroxybutanoate ⇌ (R)-3-Hydroxy-3-methyl-2-oxopentanoate  (cytosol)
   Genes: MIM_RS06300

5. (R)-2,3-Dihydroxy-3-methylpentanoate:NADP+ oxidoreductase (isomerizing), EC 1.1.1.86
   NADP + 2,3-Dihydroxy-3-methylvalerate ⇌ NADPH + H+ + (R)-3-Hydroxy-3-methyl-2-oxopentanoate  (cytosol)
   Genes: MIM_RS06300

6. 3-Isopropylmalate:NAD+ oxidoreductase, EC 1.1.1.85
   NAD + 3-Isopropylmalate ⇌ NADH + H+ + 2-isopropyl-3-oxosuccinate  (cytosol)
   Genes: MIM_RS08830

7. (R)-2,3-Dihydroxy-3-methylpentanoate hydro-lyase, EC 4.2.1.9
   2,3-Dihydroxy-3-methylvalerate → H2O + 3MOP  (cytosol)
   Genes: MIM_RS00915 and MIM_RS04850 and MIM_RS05885 and MIM_RS16400 and MIM_RS15140

8. (R)-2,3-Dihydroxy-3-methylbutanoate:NADP+ oxidoreductase (isomerizing), EC 1.1.1.86
   NADP + 2,3-Dihydroxy-isovalerate ⇌ NADPH + H+ + 2-Oxo-3-hydroxyisovalerate  (cytosol)
   Genes: MIM_RS06300

Subsystem: Valine, leucine and isoleucine biosynthesis